Exchange/demand reaction in Klebsiella pneumoniae subsp pneumoniae HS11286
Subsystem of AGORA2 Klebsiella pneumoniae subsp pneumoniae HS11286, a genome-scale metabolic model of Klebsiella pneumoniae subsp pneumoniae HS11286, version 2.01. It holds 236 reactions and 116 genes.
Reactions are grouped by the subsystem they have in other AGORA2 strains.

- ATP + Water → ADP + proton + hydrogenphosphate in the cytoplasm. Demand for ATP, Cytosolic, no gene assigned.
- → DNA replication in the cytoplasm. DNA replication, encoded by KPHS_45710 and unknown gene and (KPHS_37060 [YP_005228006.1] or KPHS_37060) and KPHS_52770 and KPHS_19760 and KPHS_01570 and unknown genes and (KPHS_46050 [YP_005228905.1] or KPHS_p300160 or KPHS_p100450 or KPHS_46050) and unknown gene and KPHS_00830 and (KPHS_51610 [YP_005229461.1] or KPHS_38240) and unknown gene and (KPHS_09310 or KPHS_p100130 or KPHS_p100140) and unknown gene and (KPHS_52750 [YP_005229575.1] or KPHS_52750) and (KPHS_52780 or KPHS_52780 [YP_005229578.1]) and (KPHS_11980 [YP_005225498.1] or KPHS_11970 [YP_005225497.1] or KPHS_11970 or KPHS_11980) and KPHS_45640 and (KPHS_p201380 or KPHS_02830 or KPHS_p201100 or KPHS_p201180 or KPHS_p201320 or KPHS_p201330) and (KPHS_21750 or KPHS_21750 [YP_005226475.1]) and unknown gene and KPHS_15110.
- → Protein biosynthesis in the cytoplasm. Protein biosynthesis, encoded by KPHS_48760 and KPHS_51400 and unknown gene and (KPHS_18040 [YP_005226104.1] or KPHS_18040) and KPHS_19660 and unknown gene and KPHS_48490 and KPHS_48770 and KPHS_48620 and KPHS_40470 and KPHS_07290 and (KPHS_41000 or KPHS_41000 [YP_005228400.1] or KPHS_07370 [YP_005225037.1]) and KPHS_48510 and unknown gene and (KPHS_00840 or KPHS_11790) and KPHS_48500 and (KPHS_18400 or KPHS_18390 [YP_005226139.1] or KPHS_18390 or KPHS_18400 [YP_005226140.1]) and KPHS_48700 and KPHS_50820 and KPHS_48450 and KPHS_04410 and KPHS_52790 and (KPHS_09350 [YP_005225235.1] or KPHS_09350) and KPHS_48460 and (KPHS_12310 [YP_005225531.1] or KPHS_12310) and KPHS_47690 and KPHS_01980 and KPHS_40440 and KPHS_51390 and (KPHS_31720 or KPHS_31720 [YP_005227472.1]) and KPHS_48560 and (KPHS_39160 [YP_005228216.1] or KPHS_39160) and unknown gene and KPHS_48600 and KPHS_48570 and KPHS_50810 and KPHS_48670 and (KPHS_29540 [YP_005227254.1] or KPHS_29540) and (KPHS_15130 [YP_005225813.1] or KPHS_15130) and unknown gene and KPHS_01990 and KPHS_48540 and KPHS_48630 and (KPHS_38200 [YP_005228120.1] or KPHS_38200) and KPHS_47700 and KPHS_48590 and KPHS_48650 and KPHS_48470 and KPHS_46040 and KPHS_47110 and KPHS_07310 and (KPHS_34090 [YP_005227709.1] or KPHS_34090) and KPHS_02000 and KPHS_31700 and (KPHS_49070 [YP_005229207.1] or KPHS_05960 or KPHS_49070) and (KPHS_36230 or KPHS_36230 [YP_005227923.1]) and KPHS_48610 and (KPHS_34010 [YP_005227701.1] or KPHS_34010) and KPHS_48690 and (KPHS_05160 or KPHS_05160 [YP_005224816.1]) and KPHS_48430 and KPHS_31690 and KPHS_09160 and KPHS_48530 and KPHS_47340 and KPHS_48520 and KPHS_48580 and KPHS_11800 and (KPHS_43860 or KPHS_13110) and KPHS_48660 and KPHS_09410 [YP_005225241.1] and KPHS_48640 and KPHS_31680 and KPHS_48550 and KPHS_04430 and KPHS_04420 and (KPHS_48370 [YP_005229137.1] or KPHS_48370).
- → RNA transcription in the cytoplasm. RNA transcription, encoded by unknown gene and KPHS_02020 and unknown gene and (KPHS_52800 or KPHS_52800 [YP_005229580.1]) and unknown gene and KPHS_47150 and (KPHS_37830 or KPHS_20180 [YP_005226318.1]) and KPHS_40450 and (KPHS_46060 [YP_005228906.1] or KPHS_46060) and (KPHS_45890 [YP_005228889.1] or KPHS_45890 or KPHS_51460 [YP_005229446.1]) and KPHS_48440 and (KPHS_39630 [YP_005228263.1] or KPHS_39630) and KPHS_02010.
Boundary reactions, cytoplasm, leaves the system: 2-(Hydroxymethyl)phenol; 4-Hydroxy-benzyl alcohol; 5-deoxyribose; 5-Methylthio-D-ribose; Hydroquinone; KDO(2)-lipid IV(A) with laurate.
Boundary reactions, cytoplasm, both ways: 4,5-dihydroxy-2,3-pentanedione; Produced biomass; 5,6-Dimethylbenzimidazole.
Boundary reactions, extracellular, both ways: (S)-propane-1,2-diol; Propane-1,3-diol; 1,5-Diaminopentane; 2-Hydroxyphenylacetate; (3,4-dihydroxyphenyl)acetate; 3-Hydroxyphenylacetate; 4-Aminobutanoate; (4-hydroxyphenyl)acetaldehyde; 5-Fluorouracil; 5-Methylthioadenosine; 7-Aminoclonazepam; chenodeoxycholate; L-cysteate(1-); L-arabinitol; Acetate; Acetaldehyde; N-acetyl-D-glucosamine; (R)-Acetoin; Adenosine; Adenosylcobalamin; 2-Oxoglutarate; D-alanine; L-alanine; L-alanyl-L-aspartate; L-alanyl-L-glutamine; L-alanyl-L-glutamate; L-alanylglycine; L-alanyl-L-histidine; L-alanyl-L-leucine; L-alanyl-L-threonine; Allantoin; 7-Amino Nitrozepam; L-arabinose; Arabinotriose; Arbutin; L-arginine; arsenite; arsenate; L-aspartate; (R)-3-hydroxybutyrate; R R 2 3 Butanediol; butanesulfonate; benzoate; Benzamide; calcium(2+); Cob(I)alamin; Cob(II)alamin; Cadmium; cellobiose; L-cysteinylglycine; Chloramphenicol; Choline; Cholate; Citrate; Chloride; Carbon dioxide; Co2+; cytosine; Cu2+; Cytidine; Clonazepam; 2-deoxyadenosine; deoxycholic acid; Deoxycytidine; Gemcitabine; 2,2-Difluorodeoxyuridine; glycochenodeoxycholate; Deoxyguanosine; 2,3-dihydroxicinnamic acid; 3-(2,3-Dihydroxyphenyl)propanoate; Diacetyl; Deoxyinosine; 2-deoxy-D-ribose; Deoxyuridine; Ethanolamine; ethanesulfonate; Ethanol; formaldehyde; 5-Fluorocytosine; Fe2+; Fe3+; Ferrichrome; Formate; D-Fructose; L-Fucose 1-phosphate; L-fucose; Fumarate; D-Glucose 6-phosphate; D-Galactose; D-Galactarate; D-Galactonate; galactitol; D-Galacturonate; D-Glucosamine; glycocholate; D-glucose; D-gluconate; D-glucarate(2-); D-glucuronate; L-glutamine; L-glutamate; Glycine; Glycyl-L-asparagine; Glycyl-L-aspartate; glycine betaine; Glycerol; Glycerol 3-phosphate; Gly-Cys; Glycyl-L-glutamine; Glycyl-L-glutamate; Glycylleucine; Glycyl-L-methionine; Glycylphenylalanine; Glycylproline; Glycyl-L-tyrosine; Guanosine; proton; Hydrogen; Water; Hydrogen sulfide; Hexadecanoate (n-C16:0); hexanesulfonate; Hg2+; L-histidine; Hypoxanthine; L-isoleucine; myo-inositol; Inosine; Isethionic acid; potassium; Kestose (2 fru, 1 glc inulin-type fructo-oligosaccharide); Kestopentaose (4 fru, 1 glc inulin-type fructo-oligosaccharide); Kestotetraose (3 fru, 1 glc inulin-type fructo-oligosaccharide); D-lactate; L-lactate; Lactulose; Lactose; L-leucine; L-lysine; L-malate; Maltose; Maltohexaose; maltotriose; D-Mannose; D-Mannose 6-phosphate; mannotriose (beta-1,4); Melibiose; methanol; D-Methionine; L-methionine.
Boundary reactions, extracellular, both ways: L-methionyl-L-alanine; L-methionine-R-sulfoxide; L-Methionine Sulfoxide; magnesium; methylammonium; Mn2+; D-Mannitol; 3-(n-Morpholino)Propanesulfonic Acid; methanesulfonate; Sodium; Nicotinate; Nicotinamide; Nitrosochloramphenicol; Ammonium; nickel; NMN; Nitrite; Nitrate; Nitrazepam, Benzalin, Neozepam; O2; octadecanoate (n-C18:0); Ornithine; oxalate(2-); Lead; L-phenylalanine; Protoheme; hydrogenphosphate; (R)-Pantothenate; Diphosphate; Phenylpropanoate; L-proline; Putrescine; R406; R788 (Fostamatinib); Raffinose; D-ribose; Riboflavin; L-Rhamnose; Salicin; D-glucitol; D-serine; L-serine; Siroheme; sulfate; Spermidine; L-Sorbose; Stachyose; Succinate; Sucrose; sulfoacetate; Taurine; taurocholate; taurochenodeoxycholate; Taurodeoxycholic acid; Thiamin; L-threonine; Thymidine; trimethylamine; Trimethylamine N-oxide; Trehalose; L-tryptophan; thiosulfate(2-); tetradecanoate (n-C14:0); Tyramine; L-tyrosine; uracil; Urea; Uridine; L-valine; Xanthine; aldehydo-D-xylose; Xylooligosaccharide, xylotetraose; Zinc.